AGORA2 Escherichia coli XH140A: Unassigned
Organism: Escherichia coli XH140A
5 reactions and 3 genes.

- ATP + H+ + Propionate -> Propinol adenylate + Diphosphate in the cytosol. Propanoate:CoA ligase (AMP-forming) irreversible, encoded by IAE_RS13130.
- Propinol adenylate + CoA <-> AMP + H+ + Propanoyl-CoA in the cytosol. Propinol Adenylate:Coa Ligase (AMP-Forming) Ec:6.2.1.17 Ec:6.2.1.1, encoded by IAE_RS13130. MetaNetX MNXR5630.
- ATP + D-glycerate -> 3-Phospho-D-glycerate + ADP + H+ in the cytosol. ATP:(R)-Glycerate 3-Phosphotransferase Ec:2.7.1.31, encoded by IAE_RS03290. MetaNetX MNXR2756.
- Isocitrate + NADP+ <-> oxalatosuccinate(3-) + H+ + NADPH in the cytosol. Isocitrate:NADP+ Oxidoreductase (Decarboxylating) Ec:1.1.1.42, encoded by IAE_RS13965. KEGG R01899; MetaNetX MNXR105340.
- oxalatosuccinate(3-) + H+ -> 2-Oxoglutarate + CO2 in the cytosol. Oxalosuccinate:NADP+ Oxidoreductase (Decarboxylating) Ec:1.1.1.42, encoded by IAE_RS13965. KEGG R00268; MetaNetX MNXR105305.